# Ubiquinone and other terpenoid-quinone biosynthesis - Leclercia sp. LSNIH1
KEGG pathway lei00130
Organism: Leclercia sp. LSNIH1 (Prokaryotes > Bacteria > Enterobacteria > Leclercia)
Derived from the reference map by orthology, which does not show that the pathway is active here.
Class: Metabolism > Metabolism of cofactors and vitamins

[Menaquinone biosynthesis, chorismate (+ polyprenyl-PP) => menaquinol (module M00116, complete in this genome)]
(1) Chorismate <=> Isochorismate (R01717, EC 5.4.4.2). Catalysed by isochorismate synthase: C2U54_10835; menaquinone-specific isochorismate synthase: C2U54_20715.
(2) Isochorismate => 2-Succinyl-5-enolpyruvyl-6-hydroxy-3-cyclohexene-1-carboxylate. Isochorismate + 2-Oxoglutarate <=> 2-Succinyl-5-enolpyruvyl-6-hydroxy-3-cyclohexene-1-carboxylate + CO2 (R08165, EC 2.2.1.9). Catalysed by 2-succinyl-5-enolpyruvyl-6-hydroxy-3-cyclohexene-1-carboxylate synthase: C2U54_20710.
(3) 2-Succinyl-5-enolpyruvyl-6-hydroxy-3-cyclohexene-1-carboxylate => (1R,6R)-6-Hydroxy-2-succinylcyclohexa-2,4-diene-1-carboxylate. 2-Succinyl-5-enolpyruvyl-6-hydroxy-3-cyclohexene-1-carboxylate <=> (1R,6R)-6-Hydroxy-2-succinylcyclohexa-2,4-diene-1-carboxylate + Pyruvate (R08166, EC 4.2.99.20). Catalysed by 2-succinyl-6-hydroxy-2,4-cyclohexadiene-1-carboxylate synthase: C2U54_20705.
(4) (1R,6R)-6-Hydroxy-2-succinylcyclohexa-2,4-diene-1-carboxylate => 2-Succinylbenzoate. 2-Succinylbenzoate + H2O <=> (1R,6R)-6-Hydroxy-2-succinylcyclohexa-2,4-diene-1-carboxylate (R04031, EC 4.2.1.113). Catalysed by o-succinylbenzoate synthase: C2U54_20695.
(5) 2-Succinylbenzoate => 2-Succinylbenzoyl-CoA. ATP + 2-Succinylbenzoate + CoA <=> AMP + Diphosphate + 2-Succinylbenzoyl-CoA (R04030, EC 6.2.1.26). Catalysed by o-succinylbenzoate---CoA ligase: C2U54_20690.
(6) 2-Succinylbenzoyl-CoA <=> 1,4-Dihydroxy-2-naphthoyl-CoA. 2-Succinylbenzoyl-CoA <=> 1,4-Dihydroxy-2-naphthoyl-CoA + H2O (R07263, EC 4.1.3.36). Catalysed by naphthoate synthase: C2U54_20700.
(7) 1,4-Dihydroxy-2-naphthoyl-CoA => 1,4-Dihydroxy-2-naphthoate. 1,4-Dihydroxy-2-naphthoyl-CoA + H2O <=> 1,4-Dihydroxy-2-naphthoate + CoA (R07262, EC 3.1.2.28). Catalysed by 1,4-dihydroxy-2-naphthoyl-CoA hydrolase: C2U54_14825.
(8) 1,4-Dihydroxy-2-naphthoate + all-trans-Polyprenyl diphosphate => Demethylmenaquinol. all-trans-Polyprenyl diphosphate + 1,4-Dihydroxy-2-naphthoate <=> Demethylmenaquinol + Diphosphate + CO2 (R10757, EC 2.5.1.74). Catalysed by 1,4-dihydroxy-2-naphthoate polyprenyltransferase: C2U54_04150.
(9) Demethylmenaquinol => Menaquinol. Demethylmenaquinol + S-Adenosyl-L-methionine <=> Menaquinol + S-Adenosyl-L-homocysteine (R09736, EC 2.1.1.163). Catalysed by demethylmenaquinone methyltransferase / 2-methoxy-6-polyprenyl-1,4-benzoquinol methylase: C2U54_03625.

[Ubiquinone biosynthesis, prokaryotes, chorismate (+ polyprenyl-PP) => ubiquinol (module M00117, complete in this genome)]
(1) Chorismate <=> 4-Hydroxybenzoate. 4-Hydroxybenzoate + Pyruvate <=> Chorismate (R01302, EC 4.1.3.40). Catalysed by chorismate lyase: C2U54_06160.
(2) 4-Hydroxybenzoate + all-trans-Polyprenyl diphosphate => 4-Hydroxy-3-polyprenylbenzoate. all-trans-Polyprenyl diphosphate + 4-Hydroxybenzoate <=> 4-Hydroxy-3-polyprenylbenzoate + Diphosphate (R05000, EC 2.5.1.39). Catalysed by 4-hydroxybenzoate polyprenyltransferase: ubiA (C2U54_06165).
(3) 4-Hydroxy-3-polyprenylbenzoate => 2-Polyprenylphenol. 2-Polyprenylphenol + CO2 <=> 4-Hydroxy-3-polyprenylbenzoate (R04985, EC 4.1.1.98). Catalysed by 4-hydroxy-3-polyprenylbenzoate decarboxylase: C2U54_03585; flavin prenyltransferase: C2U54_20915, C2U54_23315.
(4) 2-Polyprenylphenol => 2-Polyprenyl-6-hydroxyphenol. 2-Polyprenylphenol + NADPH + H+ + Oxygen <=> 2-Polyprenyl-6-hydroxyphenol + NADP+ + H2O (R08768, EC 1.14.13.240). Catalysed by 2-polyprenylphenol 6-hydroxylase: C2U54_00260.
(5) 2-Polyprenyl-6-hydroxyphenol => 2-Polyprenyl-6-methoxyphenol. 2-Polyprenyl-6-hydroxyphenol + S-Adenosyl-L-methionine <=> 2-Polyprenyl-6-methoxyphenol + S-Adenosyl-L-homocysteine (R08769, EC 2.1.1.222). Catalysed by 2-polyprenyl-6-hydroxyphenyl methylase / 3-demethylubiquinone-9 3-methyltransferase: C2U54_20605.
(6) 2-Polyprenyl-6-methoxyphenol => 2-Methoxy-6-all-trans-polyprenyl-1,4-benzoquinol. 2-Polyprenyl-6-methoxyphenol + Oxygen <=> 2-Methoxy-6-all-trans-polyprenyl-1,4-benzoquinol + H2O (R12658, EC 1.14.13.-). Catalysed by 2-octaprenyl-6-methoxyphenol hydroxylase: C2U54_00265.
(7) 2-Methoxy-6-all-trans-polyprenyl-1,4-benzoquinol => 5-Methoxy-2-methyl-3-(all-trans-polyprenyl)benzene-1,4-diol. S-Adenosyl-L-methionine + 2-Methoxy-6-all-trans-polyprenyl-1,4-benzoquinol <=> S-Adenosyl-L-homocysteine + 5-Methoxy-2-methyl-3-(all-trans-polyprenyl)benzene-1,4-diol (R09737, EC 2.1.1.201). Catalysed by demethylmenaquinone methyltransferase / 2-methoxy-6-polyprenyl-1,4-benzoquinol methylase: C2U54_03625.
(8) 5-Methoxy-2-methyl-3-(all-trans-polyprenyl)benzene-1,4-diol => 3-Demethylubiquinol. 5-Methoxy-2-methyl-3-(all-trans-polyprenyl)benzene-1,4-diol + Reduced acceptor + Oxygen <=> 3-Demethylubiquinol + Acceptor + H2O (R12067, EC 1.14.99.60). Catalysed by 3-demethoxyubiquinol 3-hydroxylase: ubiF (C2U54_11150).
(9) 3-Demethylubiquinol => Ubiquinol. S-Adenosyl-L-methionine + 3-Demethylubiquinol <=> S-Adenosyl-L-homocysteine + Ubiquinol (R12657, EC 2.1.1.64). Catalysed by 2-polyprenyl-6-hydroxyphenyl methylase / 3-demethylubiquinone-9 3-methyltransferase: C2U54_20605.

[Ubiquinone biosynthesis, O2-independent, prokaryotes, chorismate (+ polyprenyl-PP) => ubiquinol (module M00989, complete in this genome)]
(1) Chorismate <=> 4-Hydroxybenzoate. Reaction R01302 (C2U54_06160), as in step 1 of module M00117.
(2) 4-Hydroxybenzoate + all-trans-Polyprenyl diphosphate => 4-Hydroxy-3-polyprenylbenzoate. Reaction R05000 (ubiA), as in step 2 of module M00117.
(3) 4-Hydroxy-3-polyprenylbenzoate => 2-Polyprenylphenol. Reaction R04985 (C2U54_03585, C2U54_20915, C2U54_23315), as in step 3 of module M00117.
(4) 2-Polyprenylphenol => 2-Polyprenyl-6-hydroxyphenol. 2-Polyprenylphenol + Prephenate + Acceptor <=> 2-Polyprenyl-6-hydroxyphenol + Phenylpyruvate + CO2 + Reduced acceptor (R13439, EC 1.97.1.15). Catalysed by 2-(all-trans-polyprenyl)phenol 6-hydroxylase (prephenate) UbiU: C2U54_01845; 2-(all-trans-polyprenyl)phenol 6-hydroxylase (prephenate) UbiV: C2U54_01850.
(5) 2-Polyprenyl-6-hydroxyphenol => 2-Polyprenyl-6-methoxyphenol. Reaction R08769 (C2U54_20605), as in step 5 of module M00117.
(6) 2-Polyprenyl-6-methoxyphenol => 2-Methoxy-6-all-trans-polyprenyl-1,4-benzoquinol. 2-Polyprenyl-6-methoxyphenol + Prephenate + Acceptor <=> 2-Methoxy-6-all-trans-polyprenyl-1,4-benzoquinol + Phenylpyruvate + CO2 + Reduced acceptor (R13440, EC 1.97.1.15). Catalysed by 2-(all-trans-polyprenyl)phenol 6-hydroxylase (prephenate) UbiU: C2U54_01845; 2-(all-trans-polyprenyl)phenol 6-hydroxylase (prephenate) UbiV: C2U54_01850.
(7) 2-Methoxy-6-all-trans-polyprenyl-1,4-benzoquinol => 5-Methoxy-2-methyl-3-(all-trans-polyprenyl)benzene-1,4-diol. Reaction R09737 (C2U54_03625), as in step 7 of module M00117.
(8) 5-Methoxy-2-methyl-3-(all-trans-polyprenyl)benzene-1,4-diol => 3-Demethylubiquinol. 5-Methoxy-2-methyl-3-(all-trans-polyprenyl)benzene-1,4-diol + Prephenate + Acceptor <=> 3-Demethylubiquinol + Phenylpyruvate + CO2 + Reduced acceptor (R13441, EC 1.97.1.15). Catalysed by 2-(all-trans-polyprenyl)phenol 6-hydroxylase (prephenate) UbiU: C2U54_01845; 2-(all-trans-polyprenyl)phenol 6-hydroxylase (prephenate) UbiV: C2U54_01850.
(9) 3-Demethylubiquinol => Ubiquinol. Reaction R12657 (C2U54_20605), as in step 9 of module M00117.

[Further reactions]
- Phylloquinone => Phylloquinol. Phylloquinone + NADH + H+ <=> Phylloquinol + NAD+ (R03816, EC 1.6.5.2). Catalysed by NAD(P)H dehydrogenase (quinone): C2U54_16505; NAD(P)H dehydrogenase (quinone): C2U54_13095; NAD(P)H dehydrogenase (quinone): C2U54_07045.
- Links 2-Polyprenyl-3-methyl-6-methoxy-1,4-benzoquinone and 2-Polyprenyl-3-methyl-5-hydroxy-6-methoxy-1,4-benzoquinone. 2-Polyprenyl-3-methyl-6-methoxy-1,4-benzoquinone + Reduced acceptor + Oxygen <=> 2-Polyprenyl-3-methyl-5-hydroxy-6-methoxy-1,4-benzoquinone + Acceptor + H2O (R08775, EC 1.14.13.-). Catalysed by 3-demethoxyubiquinol 3-hydroxylase: ubiF.
- Menaquinone => Menaquinol. Menaquinone + H+ + NADH <=> Menaquinol + NAD+ (R02964, EC 1.6.5.2). Catalysed by NAD(P)H dehydrogenase (quinone): C2U54_16505; NAD(P)H dehydrogenase (quinone): C2U54_13095; NAD(P)H dehydrogenase (quinone): C2U54_07045.
- 2-Polyprenyl-6-methoxyphenol + Oxygen <=> 2-Polyprenyl-6-methoxy-1,4-benzoquinone + H2O (R08773, EC 1.14.13.-). Catalysed by 2-octaprenyl-6-methoxyphenol hydroxylase: C2U54_00265.
- 2-Polyprenyl-6-methoxy-1,4-benzoquinone + S-Adenosyl-L-methionine <=> 2-Polyprenyl-3-methyl-6-methoxy-1,4-benzoquinone + S-Adenosyl-L-homocysteine (R08774). Catalysed by demethylmenaquinone methyltransferase / 2-methoxy-6-polyprenyl-1,4-benzoquinol methylase: C2U54_03625.

[Other genes on the map]
- C2U54_01840: hypothetical protein [K24843]

[Modules complete in this genome]
- Menaquinone biosynthesis, chorismate (+ polyprenyl-PP) => menaquinol (M00116)
- Ubiquinone biosynthesis, prokaryotes, chorismate (+ polyprenyl-PP) => ubiquinol (M00117)
- Ubiquinone biosynthesis, O2-independent, prokaryotes, chorismate (+ polyprenyl-PP) => ubiquinol (M00989)
